Pyruvate metabolism in Homo sapiens
Subsystem of blankName (saracardoso/Metabolic_Models), a genome-scale metabolic model of Homo sapiens. It holds 33 reactions and 47 genes.

reaction | equation | compartment | EC | gene rule | PMID
MAR01568 | acetaldehyde + H2O + NAD+ => acetate + 2 H+ + NADH | cytosol | 1.2.1.4, 1.2.1.5 | ALDH3B1 or ALDH3A1 or ALDH3B2 or ALDH1A3 | 11790142, 2060039, 2549038, 4387261, 8155713, 8328987 Closed in the default model.
MAR04087 | malate + NAD+ => CO2 + NADH + pyruvate | mitochondria | 1.1.1.38, 1.1.1.39 | ME2 or ME3 | 15989682, 16171388, 4407365, 4778267, 7757881, 8106447 Closed in the default model.
MAR04143 | ATP + HCO3- + pyruvate => ADP + H+ + OAA + Pi | mitochondria | 6.4.1.1 | PC | 12437512, 7918683
MAR04103 | GTP + OAA => CO2 + GDP + PEP | mitochondria | 4.1.1.32 | PCK2 | 11851336, 14505680, 728402, 8325643, 8645161
MAR04280 | H+ + NADH + pyruvate <=> L-lactate + NAD+ | mitochondria | 1.1.1.27 | LDHB or LDHA or UEVLD or LDHC or LDHAL6A or LDHAL6B | 12042361, 17045662, 7449128, 9927705, 18253497
MAR04089 | malate + NADP+ => CO2 + NADPH + pyruvate | cytosol | 1.1.1.38, 1.1.1.40 | RWDD2A or ME1 | 15989682, 16171388, 1935931, 4407365, 4778267, 7757881, 8106447 Closed in the default model.
MAR08512 | D-lactate + NAD+ <=> H+ + NADH + pyruvate | cytosol | 1.1.2.4 | LDHD | -
MAR04091 | malate + NADP+ => CO2 + NADPH + pyruvate | mitochondria | 1.1.1.38, 1.1.1.40 | ME2 or ME3 | 15989682, 16171388, 1935931, 4407365, 4778267, 7757881, 8106447 Closed in the default model.
MAR04093 | acetyl-CoA + H2O => acetate + CoA + H+ | cytosol | 3.1.2.1 | ACOT12 | 11322891, 12545200, 16951743, 34392, 6151837, 7696329 Closed in the default model.
MAR04095 | acetyl-CoA + H2O => acetate + CoA + H+ | mitochondria | 3.1.2.1 | ACOT12 | 11322891, 12545200, 16951743, 34392, 6151837, 7696329 Closed in the default model.
MAR04101 | GTP + OAA => CO2 + GDP + PEP | cytosol | 4.1.1.32 | PCK1 | 11851336, 14505680, 728402, 8325643, 8645161 Closed in the default model.
MAR04193 | CDP + H+ + PEP => CTP + pyruvate | cytosol | 2.7.1.40 | PKM or PKLR | 1009117, 7154942
MAR08498 | acetone + H+ + NADPH + O2 => H2O + hydroxyacetone + NADP+ | cytosol | - | CYP2E1 | - Closed in the default model.
MAR08499 | H+ + hydroxyacetone + NADPH + O2 => 2 H2O + methylglyoxal + NADP+ | cytosol | - | CYP2E1 | - Closed in the default model.
MAR03853 | GSH + methylglyoxal => (R)-S-lactoylglutathione | cytosol | 4.4.1.5 | GLO1 or GLOD4 | -
MAR03857 | (R)-S-lactoylglutathione + H2O => D-lactate + GSH + H+ | cytosol | 3.1.2.6 | HAGH or HAGHL | -
MAR03859 | D-lactate [cytosol] + 2 ferricytochrome C [mitochondria] => 2 ferrocytochrome C [mitochondria] + 2 H+ [cytosol] + pyruvate [cytosol] | several | 1.1.2.4 | LDHD or CYB5D1 | - Closed in the default model.
MAR08502 | (R)-S-lactoylglutathione + H+ + NADH <=> D-lactaldehyde + GSH + NAD+ | cytosol | 1.1.1.1 | ADHFE1 or ADH6 or ADH1A or ADH7 or ADH1B or ADH5 or ADH4 or ADH1C | -
MAR08504 | D-lactaldehyde + H2O + NAD+ => D-lactate + 2 H+ + NADH | cytosol | 1.2.1.3 | ALDH3A2 or ALDH2 or ALDH1B1 or ALDH9A1 or ALDH7A1 | - Closed in the default model.
MAR08509 | D-lactaldehyde + H+ + NADPH => NADP+ + propane-1,2-diol | cytosol | 1.1.1.21, 1.1.1.2 | AKR7A2 or AKR1B1 or AKR1A1 | -
MAR08507 | NAD+ + propane-1,2-diol => D-lactaldehyde + H+ + NADH | cytosol | - | ADHFE1 or ADH6 or PTGR3 or ADH1A or ADH7 or ADH1B or ADH5 or ADH4 or ADH1C | - Closed in the default model.
MAR08508 | NAD+ + propane-1,2-diol => H+ + lactaldehyde + NADH | cytosol | - | ADHFE1 or ADH6 or PTGR3 or ADH1A or ADH7 or ADH1B or ADH5 or ADH4 or ADH1C | - Closed in the default model.
MAR03855 | H+ + lactaldehyde + NADPH => NADP+ + propane-1,2-diol | cytosol | 1.1.1.21 | AKR1B1 or AKR1B10 | -
MAR08503 | H2O + lactaldehyde + NAD+ => 2 H+ + L-lactate + NADH | cytosol | 1.2.1.4, 1.2.1.5 | ALDH3B1 or ALDH3A2 or ALDH3A1 or ALDH3B2 or ALDH9A1 or ALDH7A1 or ALDH1A3 | - Closed in the default model.
MAR08514 | 2 ferricytochrome C [mitochondria] + L-lactate [cytosol] => 2 ferrocytochrome C [mitochondria] + 2 H+ [cytosol] + pyruvate [cytosol] | several | 1.1.2.4 | LDHD or CYB5D1 | - Closed in the default model.
MAR03854 | H+ + methylglyoxal + NADH => lactaldehyde + NAD+ | cytosol | 1.1.1.21 | AKR1B1 or AKR1B10 | -
MAR08497 | H+ + methylglyoxal + NADPH => hydroxyacetone + NADP+ | cytosol | 1.1.1.21, 1.1.1.2 | AKR7A2 or AKR1B1 or AKR1A1 | -
MAR08500 | H+ + hydroxyacetone + NADPH => NADP+ + propane-1,2-diol | cytosol | 1.1.1.21, 1.1.1.2 | AKR7A2 or AKR1B1 or AKR1A1 | -
MAR08501 | H+ + methylglyoxal + NADPH => D-lactaldehyde + NADP+ | cytosol | 1.1.1.79, 1.1.1.81 | GRHPR | -
MAR08506 | H2O + lactaldehyde + NAD+ => 2 H+ + L-lactate + NADH | mitochondria | 1.2.1.3 | ALDH3A2 or ALDH2 or ALDH1B1 or ALDH9A1 or ALDH7A1 | - Closed in the default model.
MAR08511 | (R)-S-lactoylglutathione + H2O => D-lactate + GSH + H+ | mitochondria | 3.1.2.6 | HAGH or HAGHL | -
MAR08516 | DHAP => methylglyoxal + Pi | cytosol | - | AUH | -
MAR08517 | GAP => methylglyoxal + Pi | cytosol | 4.2.3.3 | - | - Closed in the default model.

Genes: ALDH3B1, ALDH3A1, ALDH3B2, ALDH1A3, GLO1, GLOD4, AKR1B1, AKR1B10, HAGH, HAGHL, LDHD, CYB5D1, ME2, ME3, RWDD2A, ME1, ACOT12, PCK1, PCK2, PC, PKM, PKLR, AKR7A2, AKR1A1, CYP2E1, GRHPR, ADHFE1, ADH6, ADH1A, ADH7, ADH1B, ADH5, ADH4, ADH1C, ALDH3A2, ALDH9A1, ALDH7A1, ALDH2, ALDH1B1, PTGR3, AUH, LDHB, LDHA, UEVLD, LDHC, LDHAL6A, LDHAL6B